Nitrogen metabolism in Christensenella hongkongensis
Subsystem of 270498.27 (emmamglass/ProbioticsAndWomensHealth), a genome-scale metabolic model of Christensenella hongkongensis. It holds 7 reactions and 15 genes.
The model file names no subsystems; reactions are grouped by the subsystem or pathway that their identifiers have in BiGG, VMH, KEGG or MetaCyc, so a group may be only a fragment of its pathway.
Gene identifiers with a prefix, such as lrs:PX52LOC_04805, appear to be sequence matches in KEGG and can belong to other species.

1. Nitrile aminohydrolase (rxn00388_c), EC 3.5.5.1, 3.5.5.2, 3.5.5.5
   R-CN + 2 H2O <=> Carboxylic acid + NH3  (cytosol)
   Genes: lrs:PX52LOC_04805

2. ethylnitronate:oxygen 2-oxidoreductase (nitrite-forming) (rxn14250_c), EC 1.13.12.16
   Ethylnitronate + FMNH2 + O2 + H+ <=> Nitrite + H2O + FMN + Acetaldehyde  (cytosol)
   Genes: bao:BAMF_2926 or abut:Ami103574_14870

3. ammonium-hydroxide:NADP+ oxidoreductase (rxn14028_c), EC 1.7.1.4
   3 NADH + 4 H+ + Nitrite => NH4OH + H2O + 3 NAD  (cytosol)
   Genes: daf:Desaf_3076

4. Ammonia:ferredoxin oxidoreductase (rxn05893_c), EC 1.7.7.1
   2 H2O + NH3 + 6 Oxidizedferredoxin <=> 7 H+ + Nitrite + 6 Reducedferredoxin  (cytosol)

5. reduced ferredoxin:dinitrogen oxidoreductase (ATP-hydrolysing) (rxn06874_c), EC 1.18.6.1
   N2 + 16 H2O + 16 ATP + 8 Reducedferredoxin <=> H2 + 16 ADP + 16 Phosphate + 2 NH3 + 6 H+ + 8 Oxidizedferredoxin  (cytosol)
   Genes: mthr:MSTHT_0087 or mana:MAMMFC1_00229 or cmiu:B1H56_10540

6. ATP:carbamate phosphotransferase (rxn01016_c), EC 2.7.2.2
   Carbamate + ATP <=> ADP + Carbamoylphosphate  (cytosol)
   Genes: cmiu:B1H56_04965 or ctc:CTC_01706 or haxi:HAALTHF_04080n or cmiu:B1H56_06680 or cmiu:B1H56_06190

7. Hydroxylamine Reductase (Nadh) (rxn27936_c), EC 1.7.1.10, 1.7.99.1
   Hydroxylamine + NADH + 2 H+ => H2O + NAD + NH3  (cytosol)
   Genes: cpy:Cphy_2846 or dto:TOL2_C09830 or cmiu:B1H56_12560

Genes: lrs:PX52LOC_04805, mthr:MSTHT_0087, mana:MAMMFC1_00229, cmiu:B1H56_10540, bao:BAMF_2926, abut:Ami103574_14870, cmiu:B1H56_04965, ctc:CTC_01706, haxi:HAALTHF_04080n, cmiu:B1H56_06680, cmiu:B1H56_06190, daf:Desaf_3076, cpy:Cphy_2846, dto:TOL2_C09830, cmiu:B1H56_12560